One subsystem of Putida (Unsaif/metabolic_modelling_advancements), a genome-scale metabolic model of Pseudomonas putida KT2440: 20 reactions and 19 genes.
The model file names no subsystems; reactions are grouped by the subsystem or pathway that their identifiers have in BiGG, VMH, KEGG or MetaCyc, so a group may be only a fragment of its pathway.

1. Homoserine O trans acetylase, EC 2.3.1.31
   Acetyl-CoA + L-Homoserine <=> Coenzyme A + O Acetyl L homoserine  (cytosol)
   Genes: NP_747198.1 and NP_747199.1

2. O acetylhomoserine  thiol  lyase, EC 2.5.1.49
   Hydrogen sulfide + O Acetyl L homoserine => Acetate + H+ + L-Homocysteine  (cytosol)
   Genes: NP_744673.1

3. Adenosylhomocysteinase, EC 3.3.1.1
   S-Adenosyl-L-homocysteine + H2O <=> Adenosine + L-Homocysteine  (cytosol)
   Genes: YP_009237194.1

4. Cystathionine beta synthase, EC 4.2.1.22
   L-Homocysteine + L-Serine => L-Cystathionine + H2O  (cytosol)
   Genes: NP_743274.1

5. Cystathionine g lyase, EC 4.4.1.1
   L-Cystathionine + H2O => 2-Oxobutanoate + L-Cysteine + Ammonium  (cytosol)
   Genes: NP_742820.1 or NP_746703.1

6. O-succinylhomoserine lyase (L-cysteine), EC 2.5.1.48
   L-Cysteine + O-Succinyl-L-homoserine => L-Cystathionine + H+ + Succinate  (cytosol)
   Genes: NP_742820.1 or NP_746463.1 or NP_746703.1

7. Homocysteine S-methyltransferase, EC 2.1.1.10
   S-Adenosyl-L-methionine + L-Homocysteine => S-Adenosyl-L-homocysteine + H+ + L-Methionine  (cytosol)
   Genes: NP_742819.1 or NP_744920.1

8. S-adenosylhomocysteine nucleosidase, EC 3.2.2.9
   S-Adenosyl-L-homocysteine + H2O => Adenine + S-Ribosyl-L-homocysteine  (cytosol)
   Genes: NP_745397.1

9. Methionine adenosyltransferase, EC 2.5.1.6
   ATP + H2O + L-Methionine => S-Adenosyl-L-methionine + Phosphate + Diphosphate  (cytosol)
   Genes: NP_747070.1

10. Methionine g lyase, EC 4.4.1.11
   H2O + L-Methionine => 2-Oxobutanoate + Ammonium + Methanethiol  (cytosol)
   Genes: NP_743468.1 or NP_746463.1

11. Methionine oxidation (spontaneous)
   Hydrogen peroxide + L-Methionine => H2O + L-Methionine Sulfoxide  (cytosol)
   Genes: none (spontaneous)

12. L-methionine-S-oxide reductase, EC 1.8.4.14
   L-Methionine Sulfoxide + Reduced thioredoxin => H2O + L-Methionine + Oxidized thioredoxin  (cytosol)
   Genes: (NP_742503.1 and NP_742674.1) or (NP_742503.1 and NP_747316.1)

13. Methionine oxidation 2 (spontaneous)
   Hydrogen peroxide + L-Methionine => H2O + L-methionine-R-sulfoxide  (cytosol)
   Genes: none (spontaneous)

14. L-methionine-R-sulfoxide reductase, EC 1.8.4.14
   L-methionine-R-sulfoxide + Reduced thioredoxin => H2O + L-Methionine + Oxidized thioredoxin  (cytosol)
   Genes: (NP_742674.1 and NP_744028.1) or (NP_744028.1 and NP_747316.1)

15. Homocysteine Methyltransferase, EC 2.1.1.10
   L-Homocysteine + S-Methyl-L-methionine => H+ + 2 L-Methionine  (cytosol)
   Genes: NP_744920.1

16. Methionine synthase, EC 2.1.1.13
   5-Methyltetrahydrofolate + L-Homocysteine => H+ + L-Methionine + 5,6,7,8-Tetrahydrofolate  (cytosol)
   Genes: NP_744524.1 or NP_746746.1

17. METS, EC 2.1.1.13
   5-Methyltetrahydrofolate + L-Homocysteine => L-Methionine + 5,6,7,8-Tetrahydrofolate  (cytosol)
   Genes: NP_746746.1

18. Homoserine O-succinyltransferase, EC 2.3.1.46
   L-Homoserine + Succinyl-CoA => Coenzyme A + O-Succinyl-L-homoserine  (cytosol)

19. O-succinylhomoserine lyase (H2S), EC 2.5.1.48
   Hydrogen sulfide + O-Succinyl-L-homoserine => H+ + L-Homocysteine + Succinate  (cytosol)
   Genes: NP_742820.1 or NP_746703.1

20. O succinylhomoserine lyase  elimination   reversible, EC 4.2.99.9
   H2O + O-Succinyl-L-homoserine => 2-Oxobutanoate + H+ + Ammonium + Succinate  (cytosol)
   Genes: NP_742820.1 or NP_746703.1

Subsystem: Methionine Metabolism